Lactobacillus plantarum 2025 (Tjmoutinho/Lactobacillus): Sphingolipid metabolism
Organism: Lactiplantibacillus plantarum 2025
4 reactions and 4 genes.
The model file names no subsystems; reactions are grouped by the subsystem or pathway that their identifiers have in BiGG, VMH, KEGG or MetaCyc, so a group may be only a fragment of its pathway.

1. beta-D-Galactosyl-1,4-beta-D-glucosylceramide galactohydrolase (rxn11567_c), EC 3.2.1.23
   H2O + LacCer <-> Galactose + Glucocerebroside  (cytosol)
   Genes: 1385856_._3_._peg_._3762

2. beta-D-Galactosyl-1,4-beta-D-glucosylceramide galactohydrolase (rxn02409_c), EC 3.2.1.23
   H2O + LacCer <-> beta D-Galactose + Glucocerebroside  (cytosol)
   Genes: 1385856_._3_._peg_._3762

3. Sphingomyelin cholinephosphohydrolase (rxn01844_c), EC 3.1.4.12
   H2O + Sphingomyelin <-> H+ + Ceramide + Phosphocholine  (cytosol)
   Genes: 1385856_._3_._peg_._2811 or 1385856_._3_._peg_._2812

4. CDPcholine:sphingosine cholinephosphotransferase (rxn01414_c), EC 2.7.8.10
   CDPcholine + Sphingoid <-> CMP + H+ + Sphingosyl-phosphocholine  (cytosol)
   Genes: 1385856_._3_._peg_._2149

Genes: 1385856_._3_._peg_._3762, 1385856_._3_._peg_._2811, 1385856_._3_._peg_._2812, 1385856_._3_._peg_._2149